AGORA2 Acinetobacter baumannii Naval 18: Lysine metabolism
Organism: Acinetobacter baumannii Naval 18
10 reactions and 17 genes.

- L-Aspartate 4-semialdehyde + Pyruvate <-> 4-hydroxy-tetrahydrodipicolinate + Water + proton in the cytosol. 4-hydroxy-tetrahydrodipicolinate synthase, encoded by 903897.3.124.peg or 903897.3.3463.peg or 903897.3.782.peg.
- 4-hydroxy-tetrahydrodipicolinate + proton + Nicotinamide adenine dinucleotide - reduced <-> Water + Nicotinamide adenine dinucleotide + 2,3,4,5-Tetrahydrodipicolinate in the cytosol. 4-hydroxy-tetrahydrodipicolinate reductase, encoded by 903897.3.99.peg.
- Water + Succinyl-CoA + 2,3,4,5-Tetrahydrodipicolinate -> Coenzyme A + N-Succinyl-2-L-amino-6-oxoheptanedioate in the cytosol. tetrahydrodipicolinate succinylase (EC 2.3.1.117), encoded by 903897.3.1798.peg.
- 2-Oxoglutarate + N-Succinyl-LL-2,6-diaminoheptanedioate <-> L-glutamate + N-Succinyl-2-L-amino-6-oxoheptanedioate in the cytosol. succinyldiaminopimelate transaminase (EC 2.6.1.17), encoded by 903897.3.4177_9.peg.
- 2-Oxoglutarate + N6-Acetyl-LL-2,6-diaminoheptanedioate <-> N Acetyl L 2 amino 6 oxopimelate + L-glutamate in the cytosol. Acetyl-L,L-diaminopimelate aminotransferase (EC 2.6.1.-), encoded by 903897.3.1781.peg or 903897.3.3250.peg.
- Water + N6-Acetyl-LL-2,6-diaminoheptanedioate <-> LL-2,6-Diaminoheptanedioate + Acetate in the cytosol. N-acetyl-L,L-diaminopimelate deacetylase (EC 3.5.1.47), encoded by 903897.3.1727_17.peg.
- LL-2,6-Diaminoheptanedioate <-> meso-2,6-Diaminoheptanedioate in the cytosol. diaminopimelate epimerase (EC 5.1.1.7), encoded by Acinetobacter_baumannii_Naval_18__.RAST.CDS.872.
- meso-2,6-Diaminoheptanedioate + proton -> Carbon dioxide + L-lysine in the cytosol. diaminopimelate decarboxylase (EC 4.1.1.20), encoded by 903897.3.1466_21.peg or 903897.3.3302_22.peg or 903897.3.3401_22.peg or 903897.3.4105_22.peg or 903897.3.4176_22.peg.
- L-lysine <-> (3S)-3,6-Diaminohexanoate in the cytosol. Lysine 2,3-aminomutase (EC 5.4.3.2), encoded by Acinetobacter_baumannii_Naval_18__.RAST.CDS.2850.
- Water + N-Succinyl-LL-2,6-diaminoheptanedioate -> LL-2,6-Diaminoheptanedioate + Succinate in the cytosol. succinyl-diaminopimelate desuccinylase (EC 3.5.1.18), encoded by 903897.3.1496.peg.

Genes: 903897.3.99.peg, 903897.3.124.peg, 903897.3.3463.peg, 903897.3.782.peg, 903897.3.1781.peg, 903897.3.3250.peg, 903897.3.1727_17.peg, 903897.3.1466_21.peg, 903897.3.3302_22.peg, 903897.3.3401_22.peg, 903897.3.4105_22.peg, 903897.3.4176_22.peg, Acinetobacter_baumannii_Naval_18__.RAST.CDS.872, Acinetobacter_baumannii_Naval_18__.RAST.CDS.2850, 903897.3.1496.peg, 903897.3.4177_9.peg, 903897.3.1798.peg